One subsystem of SRR22360827_bin.14 (ParkinsonLab/Chicken_microbiome), a genome-scale metabolic model of an organism or community that the file does not name: 5 reactions and 1 gene.
The model file names no subsystems; reactions are grouped by the subsystem or pathway that their identifiers have in BiGG, VMH, KEGG or MetaCyc, so a group may be only a fragment of its pathway.

- Glucose-1-phosphate ⇌ D-glucose-6-phosphate in the cytosol. alpha-D-Glucose 1-phosphate 1,6-phosphomutase (EC 5.4.2.2, 2.7.5.1), encoded by k141_68659_3118_1790.
- Ribose 1-phosphate ⇌ ribose-5-phosphate in the cytosol. D-Ribose 1,5-phosphomutase (EC 5.4.2.2, 2.7.5.1), encoded by k141_68659_3118_1790.
- alpha-D-Hexose 1-phosphate ⇌ alpha-D-Hexose 6-phosphate in the cytosol. alpha-D-Hexose 1-phosphate 1,6-phosphomutase (EC 5.4.2.2, 2.7.5.1), encoded by k141_68659_3118_1790.
- Glucose-1-phosphate ⇌ beta-D-Glucose 6-phosphate in the cytosol. alpha-D-glucose 1,6-phosphomutase (EC 5.4.2.2, 2.7.5.1), encoded by k141_68659_3118_1790.
- Ribose 1-phosphate ⇌ alpha-D-Ribose 5-phosphate in the cytosol. D-Ribose 1,5-phosphomutase (EC 5.4.2.2, 2.7.5.1), encoded by k141_68659_3118_1790.

Subsystem: GDP-glucose biosynthesis